A KEGG organism pathway
Organism: Leclercia sp. LSNIH1 (Prokaryotes > Bacteria > Enterobacteria > Leclercia)
Projected from a reference pathway through KEGG orthologs, so not all of it need apply to this organism.

[Reactions]
Propenoyl-CoA <=> 3-Hydroxypropionyl-CoA. 3-Hydroxypropionyl-CoA <=> Propenoyl-CoA + H2O (R03045, EC 4.2.1.17). Catalysed by enoyl-CoA hydratase: C2U54_17515; 3-hydroxyacyl-CoA dehydrogenase / enoyl-CoA hydratase / 3-hydroxybutyryl-CoA epimerase: fadJ (C2U54_21025); 3-hydroxyacyl-CoA dehydrogenase / enoyl-CoA hydratase / 3-hydroxybutyryl-CoA epimerase / enoyl-CoA isomerase: fadB (C2U54_03570).
(Z)-But-2-ene-1,2,3-tricarboxylate <=> (2S,3R)-3-Hydroxybutane-1,2,3-tricarboxylate. (2S,3R)-3-Hydroxybutane-1,2,3-tricarboxylate <=> (Z)-But-2-ene-1,2,3-tricarboxylate + H2O (R04425, EC 4.2.1.99). Catalysed by aconitate hydratase 2 / 2-methylisocitrate dehydratase: acnB (C2U54_08880); aconitate hydratase A / 2-methylisocitrate dehydratase: acnA (C2U54_17950).
(2S,3R)-3-Hydroxybutane-1,2,3-tricarboxylate <=> Succinate. (2S,3R)-3-Hydroxybutane-1,2,3-tricarboxylate <=> Pyruvate + Succinate (R00409, EC 4.1.3.30). Catalysed by isocitrate/methylisocitrate lyase: C2U54_06045.
Propanoyl-CoA <=> Propionyladenylate. Propionyladenylate + CoA <=> AMP + Propanoyl-CoA (R00926, EC 6.2.1.1). Catalysed by acetyl-CoA synthetase: acs (C2U54_06385).
Propionyladenylate <=> Propanoate. ATP + Propanoate <=> Diphosphate + Propionyladenylate (R01354, EC 6.2.1.1). Catalysed by acetyl-CoA synthetase: acs.
Propanoyl phosphate <=> Propanoyl-CoA. Propanoyl-CoA + Orthophosphate <=> Propanoyl phosphate + CoA (R00921, EC 2.3.1.8). Catalysed by phosphate acetyltransferase: C2U54_20845.
2-Oxobutanoate <=> Propanoyl-CoA. 2-Oxobutanoate + CoA <=> Propanoyl-CoA + Formate (R06987, EC 2.3.1.54). Catalysed by formate C-acetyltransferase: pflB (C2U54_12510).
Enzyme N6-(dihydrolipoyl)lysine => Enzyme N6-(lipoyl)lysine. Enzyme N6-(dihydrolipoyl)lysine + NAD+ <=> Enzyme N6-(lipoyl)lysine + NADH + H+ (R07618, EC 1.8.1.4). Catalysed by dihydrolipoyl dehydrogenase: lpdA (C2U54_08855).
Propanoate <=> Propanoyl phosphate. ATP + Propanoate <=> ADP + Propanoyl phosphate (R01353, EC 2.7.2.1). Catalysed by acetate kinase: C2U54_20840.
Propenoyl-CoA => Propanoyl-CoA. Propanoyl-CoA + NADP+ <=> Propenoyl-CoA + NADPH + H+ (R00919, EC 1.3.1.-). Catalysed by acrylyl-CoA reductase (NADPH): C2U54_02340, C2U54_25800, C2U54_26740.
beta-Alanine <=> 3-Oxopropanoate. beta-Alanine + 2-Oxoglutarate <=> 3-Oxopropanoate + L-Glutamate (R00908, EC 2.6.1.19). Catalysed by 4-aminobutyrate aminotransferase / (S)-3-amino-2-methylpropionate transaminase / 5-aminovalerate transaminase: C2U54_07535.
Acetyl-CoA => Malonyl-CoA. ATP + Acetyl-CoA + HCO3- <=> ADP + Orthophosphate + Malonyl-CoA (R00742, EC 6.4.1.2). Catalysed by acetyl-CoA carboxylase, biotin carboxylase subunit: accC (C2U54_02370); acetyl-CoA carboxylase carboxyl transferase subunit alpha: C2U54_09170; acetyl-CoA carboxylase carboxyl transferase subunit beta: C2U54_20940; acetyl-CoA carboxylase biotin carboxyl carrier protein: C2U54_02365.
Succinate <=> Succinyl-CoA. ATP + Succinate + CoA <=> ADP + Orthophosphate + Succinyl-CoA (R00405, EC 6.2.1.5). Catalysed by succinyl-CoA synthetase alpha subunit: C2U54_11405; succinyl-CoA synthetase beta subunit: C2U54_11400.
2-Hydroxybutanoic acid <=> 2-Oxobutanoate. 2-Hydroxybutanoic acid + NAD+ <=> 2-Oxobutanoate + NADH + H+ (R01000, EC 1.1.1.27). Catalysed by L-lactate dehydrogenase: C2U54_16200.
Glycerone phosphate => Methylglyoxal. Glycerone phosphate <=> Methylglyoxal + Orthophosphate (R01016, EC 4.2.3.3). Catalysed by methylglyoxal synthase: mgsA (C2U54_12785).
Methylglyoxal => Hydroxyacetone. Methylglyoxal + NADPH + H+ <=> Hydroxyacetone + NADP+ (R02528, EC 1.1.1.-). Catalysed by NADP-dependent alcohol dehydrogenase: C2U54_00755.
Hydroxyacetone => Propane-1,2-diol. Propane-1,2-diol + NAD+ <=> Hydroxyacetone + NADH + H+ (R10717, EC 1.1.1.6). Catalysed by glycerol dehydrogenase: gldA (C2U54_04090).
(S)-Lactaldehyde <=> Methylglyoxal. (S)-Lactaldehyde + NAD+ <=> Methylglyoxal + NADH + H+ (R10715, EC 1.1.1.6). Catalysed by glycerol dehydrogenase: gldA.

[Compounds on the reference map, across all species]
Acetyl-CoA; Succinate; Thiamin diphosphate; Malonyl-CoA; Succinyl-CoA; beta-Alanine; Propanoyl-CoA; 2-Oxobutanoate; Glycerone phosphate; Propanoate; (S)-Lactate; 3-Oxopropanoate; (S)-Lactaldehyde; Propanal; Acrylic acid; Methylglyoxal; Propane-1,2-diol; (S)-Methylmalonyl-CoA; Propynoate; Lactoyl-CoA; Propenoyl-CoA; 3-Hydroxypropanoate; (R)-Methylmalonyl-CoA; Methylmalonate; 2-Methylcitrate; beta-Alanyl-CoA; Propanoyl phosphate; (Z)-But-2-ene-1,2,3-tricarboxylate; (2S,3R)-3-Hydroxybutane-1,2,3-tricarboxylate; Hydroxyacetone; 3-Hydroxypropionyl-CoA; Propane-1-ol; Propionyladenylate; 2-Hydroxybutanoic acid; 3-Oxopropionyl-CoA; (S)-Methylmalonate semialdehyde; Enzyme N6-(lipoyl)lysine; Enzyme N6-(dihydrolipoyl)lysine; 2-(alpha-Hydroxypropyl)thiamine diphosphate; Enzyme N6-(S-propyldihydrolipoyl)lysine; 2-Methyl-trans-aconitate

This pathway is Propanoate metabolism - Leclercia sp. LSNIH1.
KEGG pathway lei00640
Class: Metabolism > Carbohydrate metabolism

[Related pathways]
Glycolysis / Gluconeogenesis; Citrate cycle (TCA cycle); Glycine, serine and threonine metabolism; Cysteine and methionine metabolism; Valine, leucine and isoleucine degradation; beta-Alanine metabolism; Pyruvate metabolism; C5-Branched dibasic acid metabolism; Pantothenate and CoA biosynthesis
